PYR-TO-BUT-NADPH in an organism or community that the file does not name
Subsystem of filtered-Reactions.tbl (DriesClose/Validation-PaRMMoSaHN), a genome-scale metabolic model of an organism or community that the file does not name. It holds 3 reactions and 3 genes.

1. (S)-3-Hydroxybutanoyl-CoA:NADP+ oxidoreductase, EC 1.1.1.157
   H+ + NADPH + Acetoacetyl-CoA → NADP + (S)-3-Hydroxybutyryl-CoA  (cytosol)
   Genes: HFBJIN_01740

2. (S)-3-Hydroxybutanoyl-CoA:NADP+ oxidoreductase, EC 1.1.1.157
   2 H+ + NADPH + Acetoacetyl-CoA → NADP + 3-Hydroxybutanoyl-CoA  (cytosol)
   Genes: HFBJIN_01740 or HFBJIN_05825 or HFBJIN_19930

3. (S)-3-hydroxyacyl-CoA:NAD+ oxidoreductase, EC 1.1.1.35
   H+ + NADH + 3-Oxoadipyl-CoA → NAD + (3S)-3-Hydroxyadipyl-CoA  (cytosol)
   Genes: HFBJIN_01740

Genes: HFBJIN_01740, HFBJIN_05825, HFBJIN_19930